One subsystem of AGORA2 Salmonella enterica subsp enterica serovar Enteritidis str 53 407, a genome-scale metabolic model of Salmonella enterica subsp enterica serovar Enteritidis str 53 407, version 2.01: 4 reactions and 7 genes.

1. Diphosphomevalonate Decarboxylase, Cytosol
   (R)-5-Diphosphomevalonate + ATP → ADP + CO2 + Isopentenyl diphosphate + phosphate  (cytosol)
   Genes: WP_000137619.1

2. Isopentenyl-Diphosphate D-Isomerase, EC 5.3.3.2
   Isopentenyl diphosphate ⇌ Dimethylallyl diphosphate  (cytosol)
   Genes: WP_000133994.1 or SEEE3407_RS44705

3. (2E,6E)-farnesyl-diphosphate diphosphate-lyase(alpha-farnesene-forming)
   Farnesyl diphosphate ⇌ alpha-Farnesene + Diphosphate  (cytosol)
   Genes: SEEE3407_RS33415 or WP_000918457.1

4. Mevalonate Kinase (ATP) Cytosol
   ATP + (R)-mevalonate → (R)-5-phosphonatomevalonate(3-) + ADP + H+  (cytosol)
   Genes: SEEE3407_RS26685 or WP_001219273.1

Genes: WP_000137619.1, SEEE3407_RS33415, WP_000918457.1, WP_000133994.1, SEEE3407_RS44705, SEEE3407_RS26685, WP_001219273.1

Subsystem: Squalene and cholesterol synthesis